Pathway: Nucleotide metabolism - Corynebacterium pseudotuberculosis FRC41
KEGG pathway cpu01232
Organism: Corynebacterium pseudotuberculosis FRC41 (Prokaryotes > Bacteria > Actinomycetota > Corynebacterium)
The steps and any description are KEGG's general ones. This genome's genes are matched to them by orthology.
Class: Pathway map

## Deoxyribonucleotide biosynthesis, ADP/GDP/CDP/UDP => dATP/dGTP/dCTP/dUTP (module M00053, complete in this genome)
1. ADP => dADP. dADP + Thioredoxin disulfide + H2O <=> Thioredoxin + ADP (R02017, EC 1.17.4.1). Catalysed by ribonucleoside-diphosphate reductase alpha chain: nrdE (CPFRC_08430); ribonucleoside-diphosphate reductase beta chain: nrdF (CPFRC_08420), nrdF (CPFRC_08740).
2. dADP <=> dATP. ATP + dADP <=> ADP + dATP (R01137, EC 2.7.4.6). Catalysed by nucleoside-diphosphate kinase: CPFRC_08005.
3. New starting compound: GDP => dGDP. dGDP + Thioredoxin disulfide + H2O <=> GDP + Thioredoxin (R02019, EC 1.17.4.1). Catalysed by ribonucleoside-diphosphate reductase alpha chain: nrdE; ribonucleoside-diphosphate reductase beta chain: nrdF.
4. dGDP <=> dGTP. ATP + dGDP <=> ADP + dGTP (R01857, EC 2.7.4.6). Catalysed by nucleoside-diphosphate kinase: CPFRC_08005.
5. New starting compound: CDP => dCDP. dCDP + Thioredoxin disulfide + H2O <=> Thioredoxin + CDP (R02024, EC 1.17.4.1). Catalysed by ribonucleoside-diphosphate reductase alpha chain: nrdE; ribonucleoside-diphosphate reductase beta chain: nrdF.
6. dCDP <=> dCTP. ATP + dCDP <=> ADP + dCTP (R02326, EC 2.7.4.6). Catalysed by nucleoside-diphosphate kinase: CPFRC_08005.
7. New starting compound: UDP <=> dUDP. dUDP + Thioredoxin disulfide + H2O <=> Thioredoxin + UDP (R02018, EC 1.17.4.1). Catalysed by ribonucleoside-diphosphate reductase alpha chain: nrdE; ribonucleoside-diphosphate reductase beta chain: nrdF.
8. dUDP <=> dUTP. ATP + dUDP <=> ADP + dUTP (R02331, EC 2.7.4.6). Catalysed by nucleoside-diphosphate kinase: CPFRC_08005.

## Pyrimidine deoxyribonucleotide biosynthesis, UDP => dTTP (module M00938, complete in this genome)
1. UDP <=> dUDP. Reaction R02018 (nrdE, nrdF), as in step 7 of module M00053.
2. dUDP <=> dUTP. Reaction R02331 (CPFRC_08005), as in step 8 of module M00053.
3. dUTP => dUMP. dUTP + H2O <=> dUMP + Diphosphate (R02100, EC 3.6.1.23). Catalysed by dUTP diphosphatase: CPFRC_06080.
4. dUMP => dTMP. dUMP + 5,10-Methylenetetrahydrofolate <=> Dihydrofolate + dTMP (R02101, EC 2.1.1.45). Catalysed by thymidylate synthase: CPFRC_03185. Alternatively: 5,10-Methylenetetrahydrofolate + dUMP + NADPH + H+ <=> Tetrahydrofolate + dTMP + NADP+ (R06613, EC 2.1.1.148). Catalysed by thymidylate synthase (FAD): CPFRC_06395.
5. dTMP => dTDP. ATP + dTMP <=> ADP + dTDP (R02094, EC 2.7.4.9). Catalysed by dTMP kinase: CPFRC_02590.
6. dTDP <=> dTTP. ATP + dTDP <=> ADP + dTTP (R02093, EC 2.7.4.6). Catalysed by nucleoside-diphosphate kinase: CPFRC_08005.

## Guanine ribonucleotide biosynthesis, IMP => GDP,GTP (module M00050, complete in this genome)
1. IMP => Xanthosine 5'-phosphate. IMP + NAD+ + H2O <=> Xanthosine 5'-phosphate + NADH + H+ (R01130, EC 1.1.1.205). Catalysed by IMP dehydrogenase: guaB (CPFRC_02155), CPFRC_02160.
2. Xanthosine 5'-phosphate => GMP. ATP + Xanthosine 5'-phosphate + Ammonia <=> AMP + Diphosphate + GMP (R01230, EC 6.3.5.2). Catalysed by GMP synthase (glutamine-hydrolysing): guaA (CPFRC_02170), CPFRC_05445. Alternatively: ATP + Xanthosine 5'-phosphate + L-Glutamine + H2O <=> AMP + Diphosphate + GMP + L-Glutamate (R01231, EC 6.3.5.2). Catalysed by GMP synthase (glutamine-hydrolysing): guaA, CPFRC_05445.
3. GMP <=> GDP. ATP + GMP <=> ADP + GDP (R00332, EC 2.7.4.8). Catalysed by guanylate kinase: CPFRC_05675.
4. GDP <=> GTP. ATP + GDP <=> ADP + GTP (R00330, EC 2.7.4.6). Catalysed by nucleoside-diphosphate kinase: CPFRC_08005.

## Adenine ribonucleotide biosynthesis, IMP => ADP,ATP (module M00049, complete in this genome)
1. IMP => N6-(1,2-Dicarboxyethyl)-AMP. GTP + IMP + L-Aspartate <=> GDP + Orthophosphate + N6-(1,2-Dicarboxyethyl)-AMP (R01135, EC 6.3.4.4). Catalysed by adenylosuccinate synthase: CPFRC_09360.
2. N6-(1,2-Dicarboxyethyl)-AMP => AMP. N6-(1,2-Dicarboxyethyl)-AMP <=> Fumarate + AMP (R01083, EC 4.3.2.2). Catalysed by adenylosuccinate lyase: CPFRC_08785.
3. AMP <=> ADP. ATP + AMP <=> 2 ADP (R00127, EC 2.7.4.3). Catalysed by adenylate kinase: CPFRC_01960.
4. ADP <=> ATP. ATP + NDP <=> ADP + Nucleoside triphosphate (R00331, EC 2.7.4.6). Catalysed by nucleoside-diphosphate kinase: CPFRC_08005.

## Adenine ribonucleotide degradation, AMP => Urate (module M00958, partly present)
1. AMP => IMP. Reaction R00181. No gene is listed for this step.
2. IMP => Inosine. IMP + H2O <=> Inosine + Orthophosphate (R01126, EC 3.1.3.5). Catalysed by 5'-nucleotidase: CPFRC_07565.
3. From the substrate of step 1: AMP => Adenosine. AMP + H2O <=> Adenosine + Orthophosphate (R00183, EC 3.1.3.5). Catalysed by 5'-nucleotidase: CPFRC_07565.
4. Adenosine => Inosine. Adenosine + H2O <=> Inosine + Ammonia (R01560, EC 3.5.4.4). Catalysed by adenosine deaminase: CPFRC_02360; purine-nucleoside/S-methyl-5'-thioadenosine phosphorylase / adenosine deaminase: pgeF (CPFRC_07005).
5. Inosine <=> Hypoxanthine. Inosine + Orthophosphate <=> Hypoxanthine + alpha-D-Ribose 1-phosphate (R01863, EC 2.4.2.1). Catalysed by purine-nucleoside phosphorylase: deoD (CPFRC_00835); purine-nucleoside/S-methyl-5'-thioadenosine phosphorylase / adenosine deaminase: pgeF.
6. Hypoxanthine => Xanthine. Reaction R01768 or R01769. No gene is listed for this step.
7. Xanthine => Urate. Reaction R02103 or R02107. No gene is listed for this step.

## Pyrimidine ribonucleotide biosynthesis, UMP => UDP/UTP,CDP/CTP (module M00052, partly present)
1. UMP <=> UDP. ATP + UMP <=> ADP + UDP (R00158, EC 2.7.4.22). Catalysed by uridylate kinase: CPFRC_06605.
2. UDP <=> UTP. ATP + UDP <=> ADP + UTP (R00156, EC 2.7.4.6). Catalysed by nucleoside-diphosphate kinase: CPFRC_08005.
3. UTP => CTP. Reaction R00571 or R00573. No gene is listed for this step.
4. CTP <=> CDP. ATP + CDP <=> ADP + CTP (R00570, EC 2.7.4.6). Catalysed by nucleoside-diphosphate kinase: CPFRC_08005.

## Guanine ribonucleotide degradation, GMP => Urate (module M00959, partly present)
1. GMP => Guanosine. GMP + H2O <=> Guanosine + Orthophosphate (R01227, EC 3.1.3.5). Catalysed by 5'-nucleotidase: CPFRC_07565.
2. Guanosine <=> Guanine. Guanosine + Orthophosphate <=> Guanine + alpha-D-Ribose 1-phosphate (R02147, EC 2.4.2.1). Catalysed by purine-nucleoside phosphorylase: deoD; purine-nucleoside/S-methyl-5'-thioadenosine phosphorylase / adenosine deaminase: pgeF.
3. Guanine => Xanthine. Reaction R01676. No gene is listed for this step.
4. Xanthine => Urate. Reaction R02103 or R02107. No gene is listed for this step.

## Further reactions
- AMP => Adenine. AMP + H2O <=> Adenine + D-Ribose 5-phosphate (R00182, EC 3.2.2.4). Catalysed by AMP nucleosidase: amn (CPFRC_00325).
- Adenine <=> AMP. AMP + Diphosphate <=> Adenine + 5-Phospho-alpha-D-ribose 1-diphosphate (R00190, EC 2.4.2.7). Catalysed by adenine phosphoribosyltransferase: CPFRC_05890.
- Hypoxanthine => IMP. IMP + Diphosphate <=> Hypoxanthine + 5-Phospho-alpha-D-ribose 1-diphosphate (R01132, EC 2.4.2.8). Catalysed by hypoxanthine phosphoribosyltransferase: hpt (CPFRC_09085).
- GMP => IMP. IMP + Ammonia + NADP+ <=> GMP + NADPH + H+ (R01134, EC 1.7.1.7). Catalysed by GMP reductase: CPFRC_07420.
- dGTP => Deoxyguanosine. dGTP + H2O <=> Deoxyguanosine + Triphosphate (R01856, EC 3.1.5.1). Catalysed by dGTPase: CPFRC_07625.
- dGMP => Deoxyguanosine. dGMP + H2O <=> Deoxyguanosine + Orthophosphate (R01968, EC 3.1.3.5). Catalysed by 5'-nucleotidase: CPFRC_07565.
- Deoxyguanosine <=> Guanine. Deoxyguanosine + Orthophosphate <=> Guanine + 2-Deoxy-D-ribose 1-phosphate (R01969, EC 2.4.2.1). Catalysed by purine-nucleoside phosphorylase: deoD.
- Guanine => GMP. GMP + Diphosphate <=> Guanine + 5-Phospho-alpha-D-ribose 1-diphosphate (R01229, EC 2.4.2.8). Catalysed by hypoxanthine phosphoribosyltransferase: hpt.
- dGMP <=> dGDP. ATP + dGMP <=> ADP + dGDP (R02090, EC 2.7.4.8). Catalysed by guanylate kinase: CPFRC_05675.
- Uracil => UMP. UMP + Diphosphate <=> Uracil + 5-Phospho-alpha-D-ribose 1-diphosphate (R00966, EC 2.4.2.9). Catalysed by uracil phosphoribosyltransferase: CPFRC_02380; pyrimidine operon attenuation protein / uracil phosphoribosyltransferase: pyrR (CPFRC_05715).
- UMP => Uridine. UMP + H2O <=> Uridine + Orthophosphate (R00963, EC 3.1.3.5). Catalysed by 5'-nucleotidase: CPFRC_07565.
- Uridine => Uracil. Uridine + H2O <=> Uracil + D-Ribose (R01080, EC 3.2.2.3). Catalysed by inosine/uridine nucleosidase: CPFRC_08990.
- CMP => Cytidine. CMP + H2O <=> Cytidine + Orthophosphate (R00511, EC 3.1.3.5). Catalysed by 5'-nucleotidase: CPFRC_07565.
- CMP <=> CDP. ATP + CMP <=> ADP + CDP (R00512, EC 2.7.4.25). Catalysed by CMP/dCMP kinase: CPFRC_04930.
- Cytidine => Uridine. Cytidine + H2O <=> Uridine + Ammonia (R01878, EC 3.5.4.5). Catalysed by cytidine deaminase: CPFRC_10065.
- dUMP => dUDP. ATP + dUMP <=> ADP + dUDP (R02098, EC 2.7.4.9). Catalysed by dTMP kinase: CPFRC_02590.
- dUMP => Deoxyuridine. dUMP + H2O <=> Deoxyuridine + Orthophosphate (R02102, EC 3.1.3.5). Catalysed by 5'-nucleotidase: CPFRC_07565.
- dCMP => Deoxycytidine. dCMP + H2O <=> Deoxycytidine + Orthophosphate (R01664, EC 3.1.3.5). Catalysed by 5'-nucleotidase: CPFRC_07565.
- dCMP <=> dCDP. ATP + dCMP <=> ADP + dCDP (R01665, EC 2.7.4.25). Catalysed by CMP/dCMP kinase: CPFRC_04930.
- Deoxycytidine => Deoxyuridine. Deoxycytidine + H2O <=> Deoxyuridine + Ammonia (R02485, EC 3.5.4.5). Catalysed by cytidine deaminase: CPFRC_10065.
- dCTP => dUTP. dCTP + H2O <=> dUTP + Ammonia (R02325, EC 3.5.4.13). Catalysed by dCTP deaminase: CPFRC_09770.
- dTMP => Thymidine. dTMP + H2O <=> Thymidine + Orthophosphate (R01569, EC 3.1.3.5). Catalysed by 5'-nucleotidase: CPFRC_07565.
- Thymidine <=> Thymine. Thymidine + Orthophosphate <=> Thymine + 2-Deoxy-D-ribose 1-phosphate (R01570, EC 2.4.2.4). Catalysed by thymidine phosphorylase: CPFRC_10070.
- dTTP => dTMP. dTTP + H2O <=> dTMP + Diphosphate (R11323, EC 3.6.1.-). Catalysed by nucleoside triphosphate pyrophosphatase: CPFRC_02445.
- Inosine => Hypoxanthine. Inosine + H2O <=> Hypoxanthine + D-Ribose (R01770, EC 3.2.2.2). Catalysed by inosine/uridine nucleosidase: CPFRC_08990.
- Adenosine <=> Adenine. Adenosine + Orthophosphate <=> Adenine + alpha-D-Ribose 1-phosphate (R01561, EC 2.4.2.1). Catalysed by purine-nucleoside phosphorylase: deoD; purine-nucleoside/S-methyl-5'-thioadenosine phosphorylase / adenosine deaminase: pgeF.
- Xanthine => Xanthosine 5'-phosphate. Xanthosine 5'-phosphate + Diphosphate <=> Xanthine + 5-Phospho-alpha-D-ribose 1-diphosphate (R02142, EC 2.4.2.8). Catalysed by hypoxanthine phosphoribosyltransferase: hpt.
- Xanthosine 5'-phosphate => Xanthosine. Xanthosine 5'-phosphate + H2O <=> Xanthosine + Orthophosphate (R02719, EC 3.1.3.5). Catalysed by 5'-nucleotidase: CPFRC_07565.
- Xanthosine <=> Xanthine. Xanthosine + Orthophosphate <=> Xanthine + alpha-D-Ribose 1-phosphate (R02297, EC 2.4.2.1). Catalysed by purine-nucleoside phosphorylase: deoD.
- ATP => dATP. ATP + Formate <=> dATP + CO2 + H2O (R11634, EC 1.1.98.6). Catalysed by ribonucleoside-triphosphate reductase (formate): CPFRC_01710.
- GTP => dGTP. GTP + Formate <=> dGTP + CO2 + H2O (R11633, EC 1.1.98.6). Catalysed by ribonucleoside-triphosphate reductase (formate): CPFRC_01710.
- UTP => UMP. UTP + H2O <=> UMP + Diphosphate (R00662, EC 3.6.1.-). Catalysed by nucleoside triphosphate pyrophosphatase: CPFRC_02445.
- UTP => dUTP. UTP + Formate <=> dUTP + CO2 + H2O (R11635, EC 1.1.98.6). Catalysed by ribonucleoside-triphosphate reductase (formate): CPFRC_01710.
- CTP => CMP. CTP + H2O <=> CMP + Diphosphate (R00515, EC 3.6.1.-). Catalysed by nucleoside triphosphate pyrophosphatase: CPFRC_02445.
- CTP => dCTP. CTP + Formate <=> dCTP + CO2 + H2O (R11636, EC 1.1.98.6). Catalysed by ribonucleoside-triphosphate reductase (formate): CPFRC_01710.
- XTP => Xanthosine 5'-phosphate. XTP + H2O <=> Xanthosine 5'-phosphate + Diphosphate (R02720, EC 3.6.1.66). Catalysed by XTP/dITP diphosphohydrolase: rdgB (CPFRC_08340).
- dIDP <=> dITP. ATP + dIDP <=> ADP + dITP (R03530, EC 2.7.4.6). Catalysed by nucleoside-diphosphate kinase: CPFRC_08005.
- dITP => 2'-Deoxyinosine 5'-phosphate. dITP + H2O <=> 2'-Deoxyinosine 5'-phosphate + Diphosphate (R03531, EC 3.6.1.66). Catalysed by XTP/dITP diphosphohydrolase: rdgB.
- 2'-Deoxyinosine 5'-phosphate => Deoxyinosine. 2'-Deoxyinosine 5'-phosphate + H2O <=> Deoxyinosine + Orthophosphate (R12958, EC 3.1.3.5). Catalysed by 5'-nucleotidase: CPFRC_07565.
- Deoxyinosine <=> Hypoxanthine. Deoxyinosine + Orthophosphate <=> Hypoxanthine + 2-Deoxy-D-ribose 1-phosphate (R02748, EC 2.4.2.1). Catalysed by purine-nucleoside phosphorylase: deoD.
- IDP <=> ITP. ATP + IDP <=> ADP + ITP (R00722, EC 2.7.4.6). Catalysed by nucleoside-diphosphate kinase: CPFRC_08005.
- dAMP <=> dADP. ATP + dAMP <=> ADP + dADP (R01547, EC 2.7.4.3). Catalysed by adenylate kinase: CPFRC_01960.
- dAMP => Deoxyadenosine. dAMP + H2O <=> Deoxyadenosine + Orthophosphate (R02088, EC 3.1.3.5). Catalysed by 5'-nucleotidase: CPFRC_07565.
- Deoxyadenosine => Deoxyinosine. Deoxyadenosine + H2O <=> Deoxyinosine + Ammonia (R02556, EC 3.5.4.4). Catalysed by adenosine deaminase: CPFRC_02360.
- Deoxyadenosine <=> Adenine. Deoxyadenosine + Orthophosphate <=> Adenine + 2-Deoxy-D-ribose 1-phosphate (R02557, EC 2.4.2.1). Catalysed by purine-nucleoside phosphorylase: deoD.

## Modules complete in this genome
- Adenine ribonucleotide biosynthesis, IMP => ADP,ATP (M00049)
- Guanine ribonucleotide biosynthesis, IMP => GDP,GTP (M00050)
- Deoxyribonucleotide biosynthesis, ADP/GDP/CDP/UDP => dATP/dGTP/dCTP/dUTP (M00053)
- Pyrimidine deoxyribonucleotide biosynthesis, UDP => dTTP (M00938)
